AGORA 1.03 Porphyromonas somerae DSM 23386: Fructose and mannose metabolism
Organism: Porphyromonas somerae DSM 23386
7 reactions and 8 genes.

reaction | equation | compartment | EC | gene rule | PMID
GDP-L-Fucose Synthase | GDP-4-dehydro-6-deoxy-alpha-D-mannose(2-) + H+ + NADPH -> GDP-L-fucose(2-) + NADP+ | cytosol | 1.1.1.271 | g.29662.CDS.1348 | -
Mannose-1-Phosphate Guanylyltransferase (GDP) | GDP + H+ + D-Mannose 1-phosphate -> GDP-alpha-D-mannose(2-) + phosphate | cytosol | 2.7.7.22 | (g.29662.CDS.1647 or g.29662.CDS.196) or (g.29662.CDS.1647 or g.29662.CDS.196) | -
Phosphomannomutase | D-Mannose 1-phosphate <-> D-Mannose 6-phosphate | cytosol | 5.4.2.8 | g.29662.CDS.435 | -
Mannose-6-Phosphate Isomerase | D-Mannose 6-phosphate <-> D-Fructose 6-phosphate | cytosol | 5.3.1.8 | g.29662.CDS.142 | -
xylose isomerase | D-glucose <-> D-Fructose | cytosol | 5.3.1.5 | g.29662.CDS.538 | -
Ketohexokinase | ATP + D-Fructose -> ADP + D-Fructose 1-phosphate + H+ | cytosol | 2.7.1.3 | g.29662.CDS.368 | -
D-Fructose 1-Phosphate D-Glyceraldehyde-3-Phosphate-Lyase | D-Fructose 1-phosphate <-> Dihydroxyacetone phosphate + D-Glyceraldehyde | cytosol | 4.1.2.13 | g.29662.CDS.1674 | -